One subsystem of AGORA2 Helicobacter pylori Hp A 4, a genome-scale metabolic model of Helicobacter pylori Hp A 4, version 2.01: 9 reactions and 11 genes.
Reactions are grouped by the subsystem they have in other AGORA2 strains.

- 2 ATP + L-glutamine + Water + Bicarbonate -> 2 ADP + Carbamoyl phosphate + L-glutamate + 2 proton + hydrogenphosphate in the cytoplasm. Carbamoyl-Phosphate Synthase (Glutamine-Hydrolysing) (EC 6.3.5.5), encoded by 992032.3.1121_1.peg or 992032.3.1333_4.peg. Rhea 18636; KEGG R00575; MetaNetX MNXR96485.
- L-aspartate + Carbamoyl phosphate -> N-Carbamoyl-L-aspartate + proton + hydrogenphosphate in the cytoplasm. aspartate carbamoyltransferase (EC 2.1.3.2), encoded by 992032.3.462_5.peg. Rhea 20016; KEGG R01397; MetaNetX MNXR96080.
- (S)-dihydroorotate + Water <-> N-Carbamoyl-L-aspartate + proton in the cytoplasm. Dihydroorotase (EC 3.5.2.3), encoded by 992032.3.765_6.peg. Rhea 24299; KEGG R01993; MetaNetX MNXR97428.
- ATP + L-glutamine + Water + UTP -> ADP + CTP + L-glutamate + 2 proton + hydrogenphosphate in the cytoplasm. CTP Synthase (Glutamine) (EC 6.3.4.2), encoded by 992032.3.440_19.peg. Rhea 26429; KEGG R00573; MetaNetX MNXR96945.
- (S)-dihydroorotate + Ubiquinone-8 -> Orotate + Ubiquinol-8 in the cytoplasm. dihydoorotic acid dehydrogenase (quinone8) (EC 1.3.5.2), encoded by 992032.3.535_7.peg. MetaNetX MNXR68704.
- Orotate + 5-Phospho-alpha-D-ribose 1-diphosphate -> Orotidine 5-phosphate + Diphosphate in the cytoplasm. Orotidine-5-phosphate pyrophosphate phosphoribosyltransferase (EC 2.4.2.10), encoded by 992032.3.1358_13.peg. MetaNetX MNXR69599.
- proton + Orotidine 5-phosphate -> Carbon dioxide + UMP in the cytoplasm. Orotidine-5-Phosphate Decarboxylase (EC 4.1.1.23), encoded by 992032.3.90_14.peg. Rhea 11599; KEGG R00965; MetaNetX MNXR102190.
- (S)-dihydroorotate + Menaquinone 8 -> Menaquinol 8 + Orotate in the cytoplasm. dihydroorotic acid (menaquinone-8) (EC 1.3.5.2), encoded by 992032.3.535_7.peg. MetaNetX MNXR26702.
- alpha-D-Ribose 5-phosphate + uracil <-> Water + Pseudouridine 5-phosphate in the cytoplasm. yUMP synthetase (EC 4.2.1.70), encoded by (unknown gene and DV56_RS05365) or (unknown gene and DV56_RS06965 and unknown gene and DV56_RS10195 and unknown genes. MetaNetX MNXR70083.

Subsystem: Pyrimidine synthesis